Pathway: Microbial metabolism in diverse environments - Kinneretia aquatilis (part 2 of 2)
KEGG pathway paqa01120
Organism: Kinneretia aquatilis (Prokaryotes > Bacteria > Betaproteobacteria > Roseateles)
Projected from a reference pathway through KEGG orthologs, so not all of it need apply to this organism.

Further reactions
  Pyruvate <=> Acetyl-CoA. Pyruvate + CoA + NAD+ <=> Acetyl-CoA + CO2 + NADH + H+ (R00209, EC 1.2.1.104). Catalysed by pyruvate dehydrogenase E1 component: aceE (K9V56_006230); dihydrolipoyl dehydrogenase: lpdA (K9V56_006240), lpdA (K9V56_015645), K9V56_020015; pyruvate dehydrogenase E2 component (dihydrolipoyllysine-residue acetyltransferase): aceF (K9V56_006235).
  Succinate semialdehyde <=> Succinate. Succinate semialdehyde + NAD+ + H2O <=> Succinate + NADH + H+ (R00713, EC 1.2.1.16). Catalysed by succinate-semialdehyde dehydrogenase / glutarate-semialdehyde dehydrogenase: K9V56_008065.
  Succinate semialdehyde <=> Succinate. Succinate semialdehyde + NADP+ + H2O <=> Succinate + NADPH + H+ (R00714, EC 1.2.1.16, 1.2.1.79). Catalysed by succinate-semialdehyde dehydrogenase / glutarate-semialdehyde dehydrogenase: K9V56_008065.
  (S)-3-Hydroxybutanoyl-CoA <=> Acetoacetyl-CoA. (S)-3-Hydroxybutanoyl-CoA + NADP+ <=> Acetoacetyl-CoA + NADPH + H+ (R01976, EC 1.1.1.157). Catalysed by 3-hydroxybutyryl-CoA dehydrogenase: K9V56_020515.
  Oxaloacetate <=> Phosphoenolpyruvate. GTP + Oxaloacetate <=> GDP + Phosphoenolpyruvate + CO2 (R00431, EC 4.1.1.32). Catalysed by phosphoenolpyruvate carboxykinase (GTP): K9V56_001405.
  Oxaloacetate <=> Phosphoenolpyruvate. ITP + Oxaloacetate <=> IDP + Phosphoenolpyruvate + CO2 (R00726, EC 4.1.1.32). Catalysed by phosphoenolpyruvate carboxykinase (GTP): K9V56_001405.
  L-Glutamate <=> L-Glutamine. 2 L-Glutamate + NADP+ <=> L-Glutamine + 2-Oxoglutarate + NADPH + H+ (R00114, EC 1.4.1.13). Catalysed by glutamate synthase (NADPH) large chain: K9V56_005080; glutamate synthase (NADPH) small chain: K9V56_005085.
  L-Glutamate <=> 2-Oxoglutarate. L-Glutamate + NAD+ + H2O <=> 2-Oxoglutarate + Ammonia + NADH + H+ (R00243, EC 1.4.1.2, 1.4.1.3). Catalysed by glutamate dehydrogenase (NAD(P)+): K9V56_022105; glutamate dehydrogenase: K9V56_009410.
  2-Oxoglutarate <=> Succinyl-CoA. 2-Oxoglutarate + CoA + NAD+ <=> Succinyl-CoA + CO2 + NADH + H+ (R08549, EC 1.2.1.105). Catalysed by 2-oxoglutarate dehydrogenase E1 component: K9V56_015655; dihydrolipoyl dehydrogenase: lpdA, K9V56_020015; 2-oxoglutarate dehydrogenase E2 component (dihydrolipoamide succinyltransferase): odhB (K9V56_015650).
  L-Glutamate <=> L-Glutamyl-tRNA(Glu). tRNA(Glu) + L-Glutamate + ATP <=> L-Glutamyl-tRNA(Glu) + Diphosphate + AMP (R05578, EC 6.1.1.17). Catalysed by glutamyl-tRNA synthetase: gltX (K9V56_010755).
  L-Glutamyl-tRNA(Glu) <=> (S)-4-Amino-5-oxopentanoate. L-Glutamyl-tRNA(Glu) + NADPH + H+ <=> (S)-4-Amino-5-oxopentanoate + tRNA(Glu) + NADP+ (R04109, EC 1.2.1.70). Catalysed by glutamyl-tRNA reductase: hemA (K9V56_017700).
  (S)-4-Amino-5-oxopentanoate <=> 5-Aminolevulinate. 5-Aminolevulinate <=> (S)-4-Amino-5-oxopentanoate (R02272, EC 5.4.3.8). Catalysed by glutamate-1-semialdehyde 2,1-aminomutase: hemL (K9V56_017390), K9V56_018945.
  5-Aminolevulinate <=> Porphobilinogen. 2 5-Aminolevulinate <=> Porphobilinogen + 2 H2O (R00036, EC 4.2.1.24). Catalysed by porphobilinogen synthase: hemB (K9V56_003830).
  Porphobilinogen <=> Hydroxymethylbilane. 4 Porphobilinogen + H2O <=> Hydroxymethylbilane + 4 Ammonia (R00084, EC 2.5.1.61). Catalysed by hydroxymethylbilane synthase: hemC (K9V56_008875).
  Hydroxymethylbilane <=> Uroporphyrinogen III. Hydroxymethylbilane <=> Uroporphyrinogen III + H2O (R03165, EC 4.2.1.75). Catalysed by uroporphyrinogen-III synthase: K9V56_008880; uroporphyrinogen III methyltransferase / synthase: K9V56_008885.
  Uroporphyrinogen III <=> Precorrin 2. 2 S-Adenosyl-L-methionine + Uroporphyrinogen III <=> 2 S-Adenosyl-L-homocysteine + Precorrin 2 (R03194, EC 2.1.1.107). Catalysed by uroporphyrin-III C-methyltransferase: cobA (K9V56_007235), cobA (K9V56_016235); uroporphyrinogen III methyltransferase / synthase: K9V56_008885.
  Isocitrate <=> Glyoxylate. Isocitrate <=> Succinate + Glyoxylate (R00479, EC 4.1.3.1). Catalysed by isocitrate/methylisocitrate lyase: aceA (K9V56_011750).
  3-Phospho-D-glycerate <=> 3-Phosphonooxypyruvate. 3-Phospho-D-glycerate + NAD+ <=> 3-Phosphonooxypyruvate + NADH + H+ (R01513, EC 1.1.1.95). Catalysed by D-3-phosphoglycerate dehydrogenase / 2-oxoglutarate reductase: K9V56_010485, K9V56_013560.
  Glycerone phosphate <=> Methylglyoxal. Glycerone phosphate <=> Methylglyoxal + Orthophosphate (R01016, EC 4.2.3.3). Catalysed by methylglyoxal synthase: K9V56_014020.
  D-Fructose 6-phosphate <=> D-Fructose 1,6-bisphosphate. Diphosphate + D-Fructose 6-phosphate <=> Orthophosphate + D-Fructose 1,6-bisphosphate (R00764, EC 2.7.1.90). Catalysed by ATP-dependent phosphofructokinase / diphosphate-dependent phosphofructokinase: K9V56_008495, K9V56_012650.
  D-Ribose 5-phosphate <=> 5-Phospho-alpha-D-ribose 1-diphosphate. ATP + D-Ribose 5-phosphate <=> AMP + 5-Phospho-alpha-D-ribose 1-diphosphate (R01049, EC 2.7.6.1). Catalysed by ribose-phosphate pyrophosphokinase: K9V56_017080, K9V56_018615.
  D-Lysine <=> 6-Amino-2-oxohexanoate. D-Lysine + 2-Oxo acid <=> 6-Amino-2-oxohexanoate + D-Amino acid (R02851, EC 2.6.1.21). Catalysed by D-alanine transaminase: K9V56_003860.
  Delta1-Piperideine-2-carboxylate <=> L-Pipecolate. L-Pipecolate + NAD+ <=> Delta1-Piperideine-2-carboxylate + NADH + H+ (R02201, EC 1.5.1.1). Catalysed by 1-piperideine-2-carboxylate/1-pyrroline-2-carboxylate reductase [NAD(P)H]: K9V56_017615.
  L-Serine <=> O-Acetyl-L-serine. L-Serine + Acetyl-CoA <=> O-Acetyl-L-serine + CoA (R00586, EC 2.3.1.30). Catalysed by serine O-acetyltransferase: cysE (K9V56_012595), K9V56_016125.
  Hydrogen sulfide + O-Acetyl-L-serine <=> Acetate + L-Cysteine. O-Acetyl-L-serine + Hydrogen sulfide <=> L-Cysteine + Acetate (R00897, EC 2.5.1.47). Catalysed by cysteine synthase: cysK (K9V56_005435).
  L-Serine <=> 5,10-Methylenetetrahydromethanopterin. L-Serine + 5,6,7,8-Tetrahydromethanopterin <=> 5,10-Methylenetetrahydromethanopterin + Glycine + H2O (R09099, EC 2.1.2.1). Catalysed by glycine hydroxymethyltransferase: glyA.
  2-Phospho-D-glycerate <=> 3-Phospho-D-glycerate (R01518, EC 5.4.2.11). Catalysed by 2,3-bisphosphoglycerate-dependent phosphoglycerate mutase: gpmA (K9V56_017065); 2,3-bisphosphoglycerate-dependent phosphoglycerate mutase: K9V56_020485.
  alpha-D-Glucose 6-phosphate <=> beta-D-Fructose 6-phosphate (R02740, EC 5.3.1.9). Catalysed by glucose-6-phosphate isomerase: pgi.
  Homogentisate <=> 4-Maleylacetoacetate. Homogentisate + Oxygen <=> 4-Maleylacetoacetate (R02519, EC 1.13.11.5). Catalysed by homogentisate 1,2-dioxygenase: hmgA (K9V56_015680).
  4-Maleylacetoacetate <=> 4-Fumarylacetoacetate (R03181, EC 5.2.1.2). Catalysed by maleylacetoacetate isomerase: maiA (K9V56_006455).
  3-Fumarylpyruvate <=> Fumarate + Pyruvate. 3-Fumarylpyruvate + H2O <=> Fumarate + Pyruvate (R01085, EC 3.7.1.20). Catalysed by fumarylpyruvate hydrolase: K9V56_001525.
  4-Hydroxybenzoate <=> Phenol. 4-Hydroxybenzoate <=> Phenol + CO2 (R01238, EC 4.1.1.61). Catalysed by flavin prenyltransferase: K9V56_017725.
  Formate <=> CO2. Formate + NAD+ <=> H+ + CO2 + NADH (R00519, EC 1.17.1.9). Catalysed by formate dehydrogenase major subunit: fdhF (K9V56_021660); formate dehydrogenase iron-sulfur subunit: K9V56_021655; formate dehydrogenase subunit delta: K9V56_021670; formate dehydrogenase subunit gamma: K9V56_021650.
  4-Hydroxybenzoate <=> 4-Hydroxybenzoyl-CoA. 4-Hydroxybenzoyl-CoA + H2O <=> 4-Hydroxybenzoate + CoA (R01301, EC 3.1.2.23). Catalysed by 4-hydroxybenzoyl-CoA thioesterase: K9V56_009175.
  S-(Hydroxymethyl)glutathione <=> S-Formylglutathione. S-(Hydroxymethyl)glutathione + NAD+ <=> S-Formylglutathione + NADH + H+ (R06983, EC 1.1.1.284). Catalysed by S-(hydroxymethyl)glutathione dehydrogenase / alcohol dehydrogenase: K9V56_002945.
  S-Formylglutathione <=> Formate. S-Formylglutathione + H2O <=> Formate + Glutathione (R00527, EC 3.1.2.12). Catalysed by S-formylglutathione hydrolase: fghA (K9V56_002950).
  D-Gluconic acid <=> 2-Keto-D-gluconic acid. D-Gluconic acid + NADP+ <=> 2-Keto-D-gluconic acid + NADPH + H+ (R01739, EC 1.1.1.215). Catalysed by glyoxylate/hydroxypyruvate/2-ketogluconate reductase: K9V56_006115.
  2-Dehydro-3-deoxy-D-gluconate <=> (4S)-4,6-Dihydroxy-2,5-dioxohexanoate. 2-Dehydro-3-deoxy-D-gluconate + NAD+ <=> (4S)-4,6-Dihydroxy-2,5-dioxohexanoate + NADH + H+ (R01542, EC 1.1.1.127). Catalysed by 2-dehydro-3-deoxy-D-gluconate 5-dehydrogenase: kduD (K9V56_007125), kduD (K9V56_023210).
  L-Aspartate 4-semialdehyde <=> (2S,4S)-4-Hydroxy-2,3,4,5-tetrahydrodipicolinate. L-Aspartate 4-semialdehyde + Pyruvate <=> (2S,4S)-4-Hydroxy-2,3,4,5-tetrahydrodipicolinate + H2O (R10147, EC 4.3.3.7). Catalysed by 4-hydroxy-tetrahydrodipicolinate synthase: dapA (K9V56_010085).
  3-Hydroxypimeloyl-CoA <=> 3-Oxopimeloyl-CoA. 3-Hydroxypimeloyl-CoA + NAD+ <=> 3-Oxopimeloyl-CoA + NADH + H+ (R05305, EC 1.1.1.35). Catalysed by 3-hydroxyacyl-CoA dehydrogenase: K9V56_005335, K9V56_006710.
  3-Oxopimeloyl-CoA <=> Glutaryl-CoA. 3-Oxopimeloyl-CoA + CoA <=> Glutaryl-CoA + Acetyl-CoA (R05586, EC 2.3.1.16). Catalysed by acetyl-CoA acyltransferase: K9V56_006715, K9V56_005345.
  Xanthine <=> Urate. Xanthine + NAD+ + H2O <=> Urate + NADH + H+ (R02103, EC 1.17.1.4). Catalysed by xanthine dehydrogenase small subunit: xdhA (K9V56_016345); xanthine dehydrogenase large subunit: xdhB (K9V56_016350).
  5-Hydroxyisourate <=> 5-Hydroxy-2-oxo-4-ureido-2,5-dihydro-1H-imidazole-5-carboxylate. 5-Hydroxyisourate + H2O <=> 5-Hydroxy-2-oxo-4-ureido-2,5-dihydro-1H-imidazole-5-carboxylate (R06601, EC 3.5.2.17). Catalysed by 5-hydroxyisourate hydrolase: uraH (K9V56_016465).
  (S)-Allantoin <=> Allantoate. (S)-Allantoin + H2O <=> Allantoate (R02425, EC 3.5.2.5). Catalysed by allantoinase: puuE (K9V56_016475).
  Urea <=> HCO3- + Ammonia. Urea + 2 H2O <=> HCO3- + 2 Ammonia (R13420, EC 3.5.1.5). Catalysed by urease subunit alpha: ureC (K9V56_002370); urease subunit beta: K9V56_002365; urease subunit gamma: K9V56_002355.
  Ammonia <=> L-Glutamine. ATP + L-Glutamate + Ammonia <=> ADP + Orthophosphate + L-Glutamine (R00253, EC 6.3.1.2). Catalysed by glutamine synthetase: K9V56_012720.
  Acrylic acid <=> Acrylamide. Acrylic acid + Ammonia <=> Acrylamide + H2O (R05551, EC 3.5.1.4). Catalysed by amidase: K9V56_004730, K9V56_012250.
  Sulfite <=> Sulfate. Sulfite + Oxygen + H2O <=> Sulfate + Hydrogen peroxide (R00533, EC 1.8.3.1). Catalysed by sulfite oxidase: K9V56_019635.
  O-Succinyl-L-homoserine + Hydrogen sulfide <=> L-Homocysteine + Succinate (R01288, EC 2.5.1.-). Catalysed by O-succinylhomoserine sulfhydrylase: K9V56_010750.
  Anthranilate <=> Anthraniloyl-CoA. ATP + Anthranilate + CoA <=> AMP + Diphosphate + Anthraniloyl-CoA (R00982, EC 6.2.1.32). Catalysed by 2-aminobenzoate-CoA ligase: K9V56_009145.
  Anthraniloyl-CoA <=> 2-Amino-5-oxocyclohex-1-enecarbonyl-CoA. Anthraniloyl-CoA + Oxygen + 2 NADH + 2 H+ <=> 2-Amino-5-oxocyclohex-1-enecarbonyl-CoA + H2O + 2 NAD+ (R03998, EC 1.14.13.40). Catalysed by anthraniloyl-CoA monooxygenase: K9V56_009120.
  Anthraniloyl-CoA <=> 2-Amino-5-oxocyclohex-1-enecarbonyl-CoA. Anthraniloyl-CoA + Oxygen + 2 NADPH + 2 H+ <=> 2-Amino-5-oxocyclohex-1-enecarbonyl-CoA + H2O + 2 NADP+ (R03999, EC 1.14.13.40). Catalysed by anthraniloyl-CoA monooxygenase: K9V56_009120.
  Thiosulfate <=> Sulfite. Thiosulfate + Cyanide ion <=> Sulfite + Thiocyanate (R01931, EC 2.8.1.1). Catalysed by thiosulfate/3-mercaptopyruvate sulfurtransferase: K9V56_006940.
  D-Glucose 1-phosphate <=> UDP-glucose. UTP + D-Glucose 1-phosphate <=> Diphosphate + UDP-glucose (R00289, EC 2.7.7.9). Catalysed by UTP--glucose-1-phosphate uridylyltransferase: galU (K9V56_013565).
  UDP-glucose <=> UDP-glucuronate. UDP-glucose + H2O + 2 NAD+ <=> UDP-glucuronate + 2 NADH + 2 H+ (R00286, EC 1.1.1.22). Catalysed by UDPglucose 6-dehydrogenase: K9V56_016080.
  O-Phospho-L-serine <=> L-Serine. O-Phospho-L-serine + H2O <=> L-Serine + Orthophosphate (R00582, EC 3.1.3.3). Catalysed by phosphoserine phosphatase: serB (K9V56_014675).
  Ethanol <=> Acetaldehyde. Ethanol + NAD+ <=> Acetaldehyde + NADH + H+ (R00754, EC 1.1.1.1). Catalysed by S-(hydroxymethyl)glutathione dehydrogenase / alcohol dehydrogenase: K9V56_002945.
  D-Fructose 1-phosphate <=> Glycerone phosphate. D-Fructose 1-phosphate <=> Glycerone phosphate + D-Glyceraldehyde (R02568, EC 4.1.2.13). Catalysed by fructose-bisphosphate aldolase, class II: fba.
  D-Glucono-1,5-lactone <=> D-Gluconic acid. D-Glucono-1,5-lactone + H2O <=> D-Gluconic acid (R01519, EC 3.1.1.17). Catalysed by gluconolactonase: K9V56_004415.
  beta-D-Glucose <=> beta-D-Glucose 6-phosphate. ATP + beta-D-Glucose <=> ADP + beta-D-Glucose 6-phosphate (R01600, EC 2.7.1.2). Catalysed by glucokinase: glk (K9V56_015005), K9V56_015010, glk (K9V56_015900).
  alpha-D-Glucose <=> alpha-D-Glucose 6-phosphate. ATP + alpha-D-Glucose <=> ADP + alpha-D-Glucose 6-phosphate (R01786, EC 2.7.1.2). Catalysed by glucokinase: glk, K9V56_015010.
  Butanoyl-CoA <=> Crotonoyl-CoA. Butanoyl-CoA + FAD <=> FADH2 + Crotonoyl-CoA (R01175, EC 1.3.8.1). Catalysed by butyryl-CoA dehydrogenase: K9V56_019350.
  5-Deoxy-D-glucuronate <=> 2-Deoxy-5-keto-D-gluconic acid (R08503, EC 5.3.1.30). Catalysed by 5-deoxy-glucuronate isomerase: K9V56_007120.
  Pyridoxamine <=> Pyridoxal. Pyridoxamine + H2O + Oxygen <=> Pyridoxal + Ammonia + Hydrogen peroxide (R01710, EC 1.4.3.5). Catalysed by pyridoxamine 5'-phosphate oxidase: pdxH (K9V56_011100).
  Pyridoxine <=> Pyridoxal. Pyridoxine + Oxygen <=> Pyridoxal + Hydrogen peroxide (R01711, EC 1.4.3.5). Catalysed by pyridoxamine 5'-phosphate oxidase: pdxH.
  L-Homoserine <=> O-Phospho-L-homoserine. ATP + L-Homoserine <=> ADP + O-Phospho-L-homoserine (R01771, EC 2.7.1.39). Catalysed by homoserine kinase type II: K9V56_007160.
  O-Phospho-L-homoserine <=> L-Threonine. O-Phospho-L-homoserine + H2O <=> L-Threonine + Orthophosphate (R01466, EC 4.2.3.1). Catalysed by threonine synthase: thrC (K9V56_014875).
  L-Threonine <=> Glycine. L-Threonine <=> Glycine + Acetaldehyde (R00751, EC 4.1.2.48). Catalysed by threonine aldolase: ltaE (K9V56_003580).
  L-Homoserine <=> L-Aspartate 4-semialdehyde. L-Homoserine + NAD+ <=> L-Aspartate 4-semialdehyde + NADH + H+ (R01773, EC 1.1.1.3). Catalysed by homoserine dehydrogenase: K9V56_014880.
  L-Homoserine <=> L-Aspartate 4-semialdehyde. L-Homoserine + NADP+ <=> L-Aspartate 4-semialdehyde + NADPH + H+ (R01775, EC 1.1.1.3). Catalysed by homoserine dehydrogenase: K9V56_014880.
  L-Homoserine <=> O-Succinyl-L-homoserine. Succinyl-CoA + L-Homoserine <=> CoA + O-Succinyl-L-homoserine (R01777, EC 2.3.1.46). Catalysed by homoserine O-acetyltransferase/O-succinyltransferase: K9V56_019120.
  Pectin <=> Pectate. Pectin + n H2O <=> n Methanol + Pectate (R02362, EC 3.1.1.11). Catalysed by pectinesterase: K9V56_023240.
  Pectate <=> 4-(4-Deoxy-alpha-D-gluc-4-enuronosyl)-D-galacturonate. Pectate <=> 4-(4-Deoxy-alpha-D-gluc-4-enuronosyl)-D-galacturonate + Pectate (R02361, EC 4.2.2.2). Catalysed by pectate lyase: K9V56_023245.
  4-(4-Deoxy-alpha-D-gluc-4-enuronosyl)-D-galacturonate <=> 5-Dehydro-4-deoxy-D-glucuronate. 4-(4-Deoxy-alpha-D-gluc-4-enuronosyl)-D-galacturonate <=> 2 5-Dehydro-4-deoxy-D-glucuronate (R04382, EC 4.2.2.6). Catalysed by oligogalacturonide lyase: K9V56_023235.
  epsilon-Caprolactone <=> 6-Hydroxyhexanoic acid. epsilon-Caprolactone + H2O <=> 6-Hydroxyhexanoic acid (R03751, EC 3.1.1.17). Catalysed by gluconolactonase: K9V56_004415.
  N-Succinyl-LL-2,6-diaminoheptanedioate <=> LL-2,6-Diaminoheptanedioate. N-Succinyl-LL-2,6-diaminoheptanedioate + H2O <=> Succinate + LL-2,6-Diaminoheptanedioate (R02734, EC 3.5.1.18). Catalysed by succinyl-diaminopimelate desuccinylase: dapE (K9V56_010830).
  LL-2,6-Diaminoheptanedioate <=> meso-2,6-Diaminoheptanedioate (R02735, EC 5.1.1.7). Catalysed by diaminopimelate epimerase: dapF (K9V56_020160).
  meso-2,6-Diaminoheptanedioate <=> L-Lysine. meso-2,6-Diaminoheptanedioate <=> L-Lysine + CO2 (R00451, EC 4.1.1.20). Catalysed by diaminopimelate decarboxylase: lysA (K9V56_006980), K9V56_012760.
  2-Carboxy-2,5-dihydro-5-oxofuran-2-acetate <=> 3-Carboxy-cis,cis-muconate (R03307, EC 5.5.1.2). Catalysed by 3-carboxy-cis,cis-muconate cycloisomerase: K9V56_015715.
  3-Hydroxy-3-(4-methylpent-3-en-1-yl)glutaryl-CoA <=> 7-Methyl-3-oxo-6-octenoyl-CoA. 3-Hydroxy-3-(4-methylpent-3-en-1-yl)glutaryl-CoA <=> 7-Methyl-3-oxo-6-octenoyl-CoA + Acetate (R08090, EC 4.1.3.4). Catalysed by hydroxymethylglutaryl-CoA lyase: K9V56_008435.
  7-Methyl-3-oxo-6-octenoyl-CoA <=> 5-Methylhex-4-enoyl-CoA + Acetyl-CoA. 7-Methyl-3-oxo-6-octenoyl-CoA + CoA <=> 5-Methylhex-4-enoyl-CoA + Acetyl-CoA (R08091, EC 2.3.1.16). Catalysed by acetyl-CoA acyltransferase: K9V56_006715, K9V56_005345.
  (2E)-5-Methylhexa-2,4-dienoyl-CoA <=> 3-Hydroxy-5-methylhex-4-enoyl-CoA. (2E)-5-Methylhexa-2,4-dienoyl-CoA + H2O <=> 3-Hydroxy-5-methylhex-4-enoyl-CoA (R08093, EC 4.2.1.17). Catalysed by enoyl-CoA hydratase: K9V56_016905.
  5-Methyl-3-oxo-4-hexenoyl-CoA <=> 3-Methylcrotonyl-CoA. 5-Methyl-3-oxo-4-hexenoyl-CoA + CoA <=> 3-Methylcrotonyl-CoA + Acetyl-CoA (R08095, EC 2.3.1.16). Catalysed by acetyl-CoA acyltransferase: K9V56_006715, K9V56_005345.
  O-Phospho-L-serine <=> 3-Phosphonooxypyruvate. O-Phospho-L-serine + 2-Oxoglutarate <=> 3-Phosphonooxypyruvate + L-Glutamate (R04173, EC 2.6.1.52). Catalysed by phosphoserine aminotransferase: serC (K9V56_013410).
  2,3,4,5-Tetrahydrodipicolinate <=> (2S,4S)-4-Hydroxy-2,3,4,5-tetrahydrodipicolinate. 2,3,4,5-Tetrahydrodipicolinate + NAD+ + H2O <=> (2S,4S)-4-Hydroxy-2,3,4,5-tetrahydrodipicolinate + NADH + H+ (R04198, EC 1.17.1.8). Catalysed by 4-hydroxy-tetrahydrodipicolinate reductase: dapB (K9V56_021340).
  2,3,4,5-Tetrahydrodipicolinate <=> (2S,4S)-4-Hydroxy-2,3,4,5-tetrahydrodipicolinate. 2,3,4,5-Tetrahydrodipicolinate + NADP+ + H2O <=> (2S,4S)-4-Hydroxy-2,3,4,5-tetrahydrodipicolinate + NADPH + H+ (R04199, EC 1.17.1.8). Catalysed by 4-hydroxy-tetrahydrodipicolinate reductase: dapB.
  2,3,4,5-Tetrahydrodipicolinate <=> N-Succinyl-2-L-amino-6-oxoheptanedioate. Succinyl-CoA + 2,3,4,5-Tetrahydrodipicolinate + H2O <=> CoA + N-Succinyl-2-L-amino-6-oxoheptanedioate (R04365, EC 2.3.1.117). Catalysed by 2,3,4,5-tetrahydropyridine-2,6-dicarboxylate N-succinyltransferase: dapD (K9V56_010840).
  N-Succinyl-LL-2,6-diaminoheptanedioate <=> N-Succinyl-2-L-amino-6-oxoheptanedioate. N-Succinyl-LL-2,6-diaminoheptanedioate + 2-Oxoglutarate <=> N-Succinyl-2-L-amino-6-oxoheptanedioate + L-Glutamate (R04475, EC 2.6.1.17). Catalysed by acetylornithine/N-succinyldiaminopimelate aminotransferase: K9V56_013980; N-succinyldiaminopimelate aminotransferase: dapC (K9V56_010845).
  trans-3-Chloro-2-propene-1-ol <=> trans-3-Chloroallyl aldehyde. trans-3-Chloro-2-propene-1-ol + NAD+ <=> trans-3-Chloroallyl aldehyde + NADH + H+ (R05233, EC 1.1.1.1). Catalysed by S-(hydroxymethyl)glutathione dehydrogenase / alcohol dehydrogenase: K9V56_002945.
  cis-3-Chloro-2-propene-1-ol <=> cis-3-Chloroallyl aldehyde. cis-3-Chloro-2-propene-1-ol + NAD+ <=> cis-3-Chloroallyl aldehyde + NADH + H+ (R05234, EC 1.1.1.1). Catalysed by S-(hydroxymethyl)glutathione dehydrogenase / alcohol dehydrogenase: K9V56_002945.
  2,4-Dichlorophenol <=> 3,5-Dichlorocatechol. 2,4-Dichlorophenol + Oxygen + NADPH + H+ <=> 3,5-Dichlorocatechol + NADP+ + H2O (R03997, EC 1.14.13.20). Catalysed by 2,4-dichlorophenol 6-monooxygenase: K9V56_003680.
  Benzoylacetyl-CoA <=> Benzoyl-CoA. Benzoylacetyl-CoA + CoA <=> Benzoyl-CoA + Acetyl-CoA (R05506, EC 2.3.1.16). Catalysed by acetyl-CoA acyltransferase: K9V56_006715, K9V56_005345.
  4-Chlorophenol <=> 4-Chlorocatechol. 4-Chlorophenol + Oxygen + NADPH + H+ <=> 4-Chlorocatechol + NADP+ + H2O (R05441, EC 1.14.13.20). Catalysed by 2,4-dichlorophenol 6-monooxygenase: K9V56_003680.
  1-Hydroxymethylnaphthalene <=> 1-Naphthaldehyde. 1-Hydroxymethylnaphthalene + NAD+ <=> 1-Naphthaldehyde + NADH + H+ (R06917, EC 1.1.1.1). Catalysed by S-(hydroxymethyl)glutathione dehydrogenase / alcohol dehydrogenase: K9V56_002945.
  (2-Naphthyl)methanol <=> 2-Naphthaldehyde. (2-Naphthyl)methanol + NAD+ <=> 2-Naphthaldehyde + NADH + H+ (R06927, EC 1.1.1.1). Catalysed by S-(hydroxymethyl)glutathione dehydrogenase / alcohol dehydrogenase: K9V56_002945.
  2-Phenylacetamide <=> Phenylacetic acid. 2-Phenylacetamide + H2O <=> Phenylacetic acid + Ammonia (R02540, EC 3.5.1.4). Catalysed by amidase: K9V56_004730, K9V56_012250.
  Benzamide <=> Benzoate. Benzamide + H2O <=> Benzoate + Ammonia (R05590, EC 3.5.1.4). Catalysed by amidase: K9V56_004730, K9V56_012250.
  Trinitrotoluene <=> 4-Hydroxylamino-2,6-dinitrotoluene. Trinitrotoluene + 2 NADPH + 2 H+ <=> 4-Hydroxylamino-2,6-dinitrotoluene + 2 NADP+ + H2O (R08014, EC 1.-.-.-). Catalysed by N-ethylmaleimide reductase: K9V56_001390, K9V56_003530.
  Trinitrotoluene <=> 4-Hydroxylamino-2,6-dinitrotoluene. Trinitrotoluene + 2 NADH + 2 H+ <=> 4-Hydroxylamino-2,6-dinitrotoluene + 2 NAD+ + H2O (R08017, EC 1.-.-.-). Catalysed by N-ethylmaleimide reductase: K9V56_001390, K9V56_003530.
  Trinitrotoluene <=> 2-Hydroxylamino-4,6-dinitrotoluene. Trinitrotoluene + 2 NADH + 2 H+ <=> 2-Hydroxylamino-4,6-dinitrotoluene + 2 NAD+ + H2O (R08042, EC 1.-.-.-). Catalysed by N-ethylmaleimide reductase: K9V56_001390, K9V56_003530.
  3-Hydroxyaminophenol <=> Aminohydroquinone (R06988, EC 5.4.4.3). Catalysed by 3-(hydroxyamino)phenol mutase: glnA (K9V56_006610).
  3-Hydroxyaminophenol <=> 4-Aminocatechol (R09284, EC 5.4.4.3). Catalysed by 3-(hydroxyamino)phenol mutase: glnA.
  Methanesulfonic acid <=> Sulfite. Methanesulfonic acid + Reduced FMN + Oxygen <=> FMN + Sulfite + H2O + Formaldehyde (R10206, EC 1.14.14.34, 1.14.14.5). Catalysed by FMN reductase: K9V56_017810.
  3,24-Dioxocholest-4-en-26-oyl-CoA <=> 3-Oxochol-4-en-24-oyl-CoA. 3,24-Dioxocholest-4-en-26-oyl-CoA + CoA <=> 3-Oxochol-4-en-24-oyl-CoA + Propanoyl-CoA (R13467, EC 2.3.1.16). Catalysed by acetyl-CoA acyltransferase: K9V56_006715, K9V56_005345.
  3,22-Dioxochol-4-en-24-oyl-CoA <=> 3-Oxopregnene-20-carboxyl-CoA. 3,22-Dioxochol-4-en-24-oyl-CoA + CoA <=> 3-Oxopregnene-20-carboxyl-CoA + Acetyl-CoA (R13471, EC 2.3.1.16). Catalysed by acetyl-CoA acyltransferase: K9V56_006715, K9V56_005345.
  3-[(3aS,4S,5R,7aS)-5-Hydroxy-7a-methyl-1-oxooctahydro-1H-inden-4-yl]-3-oxopropanoyl-CoA <=> (3aS,4S,5R,7aS)-5-Hydroxy-7a-methyl-1-oxooctahydro-1H-indene-4-carboxyl-CoA + Acetyl-CoA. 3-[(3aS,4S,5R,7aS)-5-Hydroxy-7a-methyl-1-oxooctahydro-1H-inden-4-yl]-3-oxopropanoyl-CoA + CoA <=> (3aS,4S,5R,7aS)-5-Hydroxy-7a-methyl-1-oxooctahydro-1H-indene-4-carboxyl-CoA + Acetyl-CoA (R13479, EC 2.3.1.16). Catalysed by acetyl-CoA acyltransferase: K9V56_006715, K9V56_005345.
  9-Carboxy-6-methyl-3,7-dioxononanoyl-CoA <=> 7-Carboxy-4-methyl-5-oxoheptanoyl-CoA. 9-Carboxy-6-methyl-3,7-dioxononanoyl-CoA + CoA <=> 7-Carboxy-4-methyl-5-oxoheptanoyl-CoA + Acetyl-CoA (R13483, EC 2.3.1.16). Catalysed by acetyl-CoA acyltransferase: K9V56_006715, K9V56_005345.
  4-Nitrobenzoate <=> 4-Hydroxylaminobenzoate. 4-Nitrobenzoate + 2 NADPH + 2 H+ <=> 4-Hydroxylaminobenzoate + 2 NADP+ + H2O (R13557, EC 1.7.1.-). Catalysed by 4-nitrobenzoate reductase: K9V56_006105.

Other genes on the map
  K9V56_008905: CaiB/BaiF CoA-transferase family protein [K01796; EC 5.1.99.4]
  kduI (K9V56_023205): 5-dehydro-4-deoxy-D-glucuronate isomerase [K01815; EC 5.3.1.17]
  fdx (K9V56_012465): ISC system 2Fe-2S type ferredoxin [K04755]
  K9V56_023200: cupin domain-containing protein [K26933; EC 4.2.99.25]

Modules complete in this genome
  Pentose phosphate pathway, non-oxidative phase, fructose-6P => ribose-5P (M00007)
  Entner-Doudoroff pathway, glucose-6P => glyceraldehyde-3P + pyruvate (M00008)
  Denitrification, nitrate => nitrogen (M00529)
  Phosphate acetyltransferase-acetate kinase pathway, acetyl-CoA => acetate (M00579)
  CAM (Crassulacean acid metabolism), dark (M00168)

Related pathways
  Glycolysis / Gluconeogenesis; Citrate cycle (TCA cycle); Pentose phosphate pathway; Fructose and mannose metabolism; Ascorbate and aldarate metabolism; Purine metabolism; Glycine, serine and threonine metabolism; Lysine biosynthesis; Lysine degradation; Tyrosine metabolism; Phenylalanine metabolism; Chlorocyclohexane and chlorobenzene degradation; Benzoate degradation; Fluorobenzoate degradation; Phosphonate and phosphinate metabolism; Inositol phosphate metabolism; Pyruvate metabolism; Toluene degradation; Chloroalkane and chloroalkene degradation; Naphthalene degradation; Aminobenzoate degradation; Glyoxylate and dicarboxylate metabolism; Nitrotoluene degradation; Styrene degradation; Methane metabolism; Carbon fixation by Calvin cycle; Other carbon fixation pathways; Vitamin B6 metabolism; Nicotinate and nicotinamide metabolism; Pinene, camphor and geraniol degradation; Nitrogen metabolism; Sulfur metabolism; Caprolactam degradation
